One subsystem of iLB1025 (pwendering/respiration_modelling), a genome-scale metabolic model of an organism or community that the file does not name: 54 reactions and 14 genes.
The model file names no subsystems; reactions are grouped by the subsystem or pathway that their identifiers have in BiGG, VMH, KEGG or MetaCyc, so a group may be only a fragment of its pathway.

1. glycerol-3-phosphate: acyl-ACP acyltransferase (14:0), EC 2.3.1.15
   Glycerol 3-phosphate + Myristoyl-[acyl-carrier protein] (C14:0) => 1-Tetradecanoyl-sn-glycerol-3-phosphate + Acyl-carrier protein  (chloroplast)
   Genes: 311281

2. 1-Tetradecanoyl-sn-glycerol-3-phosphate O-acyltransferase (16:0) (ACP Substrate)
   1-Tetradecanoyl-sn-glycerol-3-phosphate + Palmitoy-[acyl-carrier protein] (C16:0) => Acyl-carrier protein + 1-Tetradecanoyl-2-Hexadecanoyl-sn-glycerol-3-phosphate  (chloroplast)
   Genes: 310014

3. Phosphatidate phosphatase(14:0/16:0) chloroplast
   H2O + 1-Tetradecanoyl-2-Hexadecanoyl-sn-glycerol-3-phosphate => 1,2-Diacyl-sn-glycerol(14:0/16:0) + Phosphate  (chloroplast)
   Genes: 304892

4. 1-Tetradecanoyl-sn-glycerol-3-phosphate O-acyltransferase (16:1(9Z)) (ACP Substrate)
   1-Tetradecanoyl-sn-glycerol-3-phosphate + (9Z)-hexadecenoyl-[acyl-carrier protein] => Acyl-carrier protein + 1-Tetradecanoyl-2-9-Hexadecenoyl-sn-glycerol-3-phosphate  (chloroplast)
   Genes: 310014

5. Phosphatidate phosphatase(14:0/16:1(9Z)) chloroplast
   H2O + 1-Tetradecanoyl-2-9-Hexadecenoyl-sn-glycerol-3-phosphate => 1,2-Diacyl-sn-glycerol(14:0/16:1(9Z)) + Phosphate  (chloroplast)
   Genes: 304892

6. glycerol-3-phosphate: acyl-ACP acyltransferase (16:1(9Z))
   Glycerol 3-phosphate + (9Z)-hexadecenoyl-[acyl-carrier protein] => 1-9-Hexadecenoyl-sn-glycerol-3-phosphate + Acyl-carrier protein  (chloroplast)
   Genes: 311281

7. 1-9-Hexadecenoyl-sn-glycerol-3-phosphate O-acyltransferase (16:0) (ACP Substrate)
   1-9-Hexadecenoyl-sn-glycerol-3-phosphate + Palmitoy-[acyl-carrier protein] (C16:0) => Acyl-carrier protein + 1-9-Hexadecenoyl-2-Hexadecanoyl-sn-glycerol-3-phosphate  (chloroplast)
   Genes: 310014

8. Phosphatidate phosphatase(16:1(9Z)/16:0) chloroplast
   H2O + 1-9-Hexadecenoyl-2-Hexadecanoyl-sn-glycerol-3-phosphate => 1,2-Diacyl-sn-glycerol(16:1(9Z)/16:0) + Phosphate  (chloroplast)
   Genes: 304892

9. Monogalactosyldiacylglycerol synthase(16:1(9Z)/16:0)
   1,2-Diacyl-sn-glycerol(16:1(9Z)/16:0) + UDP-alpha-D-galactose => H+ + 1,2-Diacyl-3-O-galactosyl-sn-glycerol(16:1(9Z)/16:0) + UDP  (chloroplast)
   Genes: 304454 or 301435 or 309038

10. Galactolipid galactosyltransferase(20:5(5Z,8Z,11Z,14Z,17Z)/16:1(9Z))
   1,2-Diacyl-3-O-galactosyl-sn-glycerol(16:1(9Z)/16:0) + 1,2-Diacyl-3-O-galactosyl-sn-glycerol(20:5(5Z,8Z,11Z,14Z,17Z)/16:1(9Z)) => 1,2-Diacyl-sn-glycerol(16:1(9Z)/16:0) + Digalactosyl-diacylglycerol(20:5(5Z,8Z,11Z,14Z,17Z)/16:1(9Z))  (chloroplast)
   Genes: 312047

11. Galactolipid acylhydrolase (DGDG)(20:5(5Z,8Z,11Z,14Z,17Z)/16:1(9Z))
   Digalactosyl-diacylglycerol(20:5(5Z,8Z,11Z,14Z,17Z)/16:1(9Z)) + 2 H2O => 3-(6-O-alpha-D-galactosyl-beta-D-Galactosyl)-sn-glycerol + 2 H+ + (9Z)-hexadecenoate + (5Z,8Z,11Z,14Z,17Z)-eicosapentaenoic acid  (chloroplast)
   Genes: 312027

12. Galactolipid galactosyltransferase(20:5(5Z,8Z,11Z,14Z,17Z)/16:2(9Z,12Z))
   1,2-Diacyl-3-O-galactosyl-sn-glycerol(16:1(9Z)/16:0) + 1,2-Diacyl-3-O-galactosyl-sn-glycerol(20:5(5Z,8Z,11Z,14Z,17Z)/16:2(9Z,12Z)) => 1,2-Diacyl-sn-glycerol(16:1(9Z)/16:0) + Digalactosyl-diacylglycerol(20:5(5Z,8Z,11Z,14Z,17Z)/16:2(9Z,12Z))  (chloroplast)
   Genes: 312047

13. Galactolipid acylhydrolase (DGDG)(20:5(5Z,8Z,11Z,14Z,17Z)/16:2(9Z,12Z))
   Digalactosyl-diacylglycerol(20:5(5Z,8Z,11Z,14Z,17Z)/16:2(9Z,12Z)) + 2 H2O => 3-(6-O-alpha-D-galactosyl-beta-D-Galactosyl)-sn-glycerol + 2 H+ + (9Z,12Z)-hexadecadienoate (C16:2) + (5Z,8Z,11Z,14Z,17Z)-eicosapentaenoic acid  (chloroplast)
   Genes: 312027

14. Galactolipid acylhydrolase (MGDG)(16:1(9Z)/16:0)
   2 H2O + 1,2-Diacyl-3-O-galactosyl-sn-glycerol(16:1(9Z)/16:0) => 3-beta-D-Galactosyl-sn-glycerol + 2 H+ + Hexadecanoate (C16:0) + (9Z)-hexadecenoate  (chloroplast)
   Genes: 312027

15. CDP-diacylglycerol synthase (16:1(9Z)/16:0) chloroplast
   CTP + H+ + 1-9-Hexadecenoyl-2-Hexadecanoyl-sn-glycerol-3-phosphate => CDP-1,2-diacyl-sn-glycerol(16:1(9Z)/16:0) + Diphosphate  (chloroplast)
   Genes: 304481

16. 1-9-Hexadecenoyl-sn-glycerol-3-phosphate O-acyltransferase (16:1(9Z)) (ACP Substrate)
   1-9-Hexadecenoyl-sn-glycerol-3-phosphate + (9Z)-hexadecenoyl-[acyl-carrier protein] => Acyl-carrier protein + 1-9-Hexadecenoyl-2-9-Hexadecenoyl-sn-glycerol-3-phosphate  (chloroplast)
   Genes: 310014

17. Phosphatidate phosphatase(16:1(9Z)/16:1(9Z)) chloroplast
   H2O + 1-9-Hexadecenoyl-2-9-Hexadecenoyl-sn-glycerol-3-phosphate => 1,2-Diacyl-sn-glycerol(16:1(9Z)/16:1(9Z)) + Phosphate  (chloroplast)
   Genes: 304892

18. Monogalactosyldiacylglycerol synthase(16:1(9Z)/16:1(9Z))
   1,2-Diacyl-sn-glycerol(16:1(9Z)/16:1(9Z)) + UDP-alpha-D-galactose => H+ + 1,2-Diacyl-3-O-galactosyl-sn-glycerol(16:1(9Z)/16:1(9Z)) + UDP  (chloroplast)
   Genes: 304454 or 301435 or 309038

19. Delta-12 desaturase (16:1(9Z)/16:2(9Z,12Z))(MGDG sn-2)
   2 Ferredoxin (reduced) [2Fe-2S] + 2 H+ + 1,2-Diacyl-3-O-galactosyl-sn-glycerol(16:1(9Z)/16:1(9Z)) + Oxygen => 2 Ferredoxin (oxidized) [2Fe-2S] + 2 H2O + 1,2-Diacyl-3-O-galactosyl-sn-glycerol(16:1(9Z)/16:2(9Z,12Z))  (chloroplast)
   Genes: 300552

20. Delta-6` desaturase (16:1(9Z)/16:3(6Z,9Z,12Z))(MGDG sn-2)
   2 Ferredoxin (reduced) [2Fe-2S] + 2 H+ + 1,2-Diacyl-3-O-galactosyl-sn-glycerol(16:1(9Z)/16:2(9Z,12Z)) + Oxygen => 2 Ferredoxin (oxidized) [2Fe-2S] + 2 H2O + 1,2-Diacyl-3-O-galactosyl-sn-glycerol(16:1(9Z)/16:3(6Z,9Z,12Z))  (chloroplast)
   Genes: 305685

21. Galactolipid acylhydrolase (MGDG)(16:1(9Z)/16:3(6Z,9Z,12Z))
   2 H2O + 1,2-Diacyl-3-O-galactosyl-sn-glycerol(16:1(9Z)/16:3(6Z,9Z,12Z)) => 3-beta-D-Galactosyl-sn-glycerol + 2 H+ + (6Z,9Z,12Z)-hexadecatrienoate (C16:3) + (9Z)-hexadecenoate  (chloroplast)
   Genes: 312027

22. Delta-12 desaturase (16:2(9Z,12Z)/16:3(6Z,9Z,12Z))(MGDG sn-1)
   2 Ferredoxin (reduced) [2Fe-2S] + 2 H+ + 1,2-Diacyl-3-O-galactosyl-sn-glycerol(16:1(9Z)/16:3(6Z,9Z,12Z)) + Oxygen => 2 Ferredoxin (oxidized) [2Fe-2S] + 2 H2O + 1,2-Diacyl-3-O-galactosyl-sn-glycerol(16:2(9Z,12Z)/16:3(6Z,9Z,12Z))  (chloroplast)
   Genes: 300552

23. Galactolipid acylhydrolase (MGDG)(16:2(9Z,12Z)/16:3(6Z,9Z,12Z))
   2 H2O + 1,2-Diacyl-3-O-galactosyl-sn-glycerol(16:2(9Z,12Z)/16:3(6Z,9Z,12Z)) => 3-beta-D-Galactosyl-sn-glycerol + 2 H+ + (6Z,9Z,12Z)-hexadecatrienoate (C16:3) + (9Z,12Z)-hexadecadienoate (C16:2)  (chloroplast)
   Genes: 312027

24. Galactolipid acylhydrolase (MGDG)(16:1(9Z)/16:2(9Z,12Z))
   2 H2O + 1,2-Diacyl-3-O-galactosyl-sn-glycerol(16:1(9Z)/16:2(9Z,12Z)) => 3-beta-D-Galactosyl-sn-glycerol + 2 H+ + (9Z,12Z)-hexadecadienoate (C16:2) + (9Z)-hexadecenoate  (chloroplast)
   Genes: 312027

25. Galactolipid galactosyltransferase(20:5(5Z,8Z,11Z,14Z,17Z)/16:1(9Z))
   1,2-Diacyl-3-O-galactosyl-sn-glycerol(16:1(9Z)/16:1(9Z)) + 1,2-Diacyl-3-O-galactosyl-sn-glycerol(20:5(5Z,8Z,11Z,14Z,17Z)/16:1(9Z)) => 1,2-Diacyl-sn-glycerol(16:1(9Z)/16:1(9Z)) + Digalactosyl-diacylglycerol(20:5(5Z,8Z,11Z,14Z,17Z)/16:1(9Z))  (chloroplast)
   Genes: 312047

26. Galactolipid galactosyltransferase(20:5(5Z,8Z,11Z,14Z,17Z)/16:2(9Z,12Z))
   1,2-Diacyl-3-O-galactosyl-sn-glycerol(16:1(9Z)/16:1(9Z)) + 1,2-Diacyl-3-O-galactosyl-sn-glycerol(20:5(5Z,8Z,11Z,14Z,17Z)/16:2(9Z,12Z)) => 1,2-Diacyl-sn-glycerol(16:1(9Z)/16:1(9Z)) + Digalactosyl-diacylglycerol(20:5(5Z,8Z,11Z,14Z,17Z)/16:2(9Z,12Z))  (chloroplast)
   Genes: 312047

27. Galactolipid acylhydrolase (MGDG)(16:1(9Z)/16:1(9Z))
   2 H2O + 1,2-Diacyl-3-O-galactosyl-sn-glycerol(16:1(9Z)/16:1(9Z)) => 3-beta-D-Galactosyl-sn-glycerol + 2 H+ + 2 (9Z)-hexadecenoate  (chloroplast)
   Genes: 312027

28. 1-9-hexadecenoyl-sn-glycerol-3-phosphate O-acyltransferase (18:1(9Z)) (ACP Substrate)
   1-9-Hexadecenoyl-sn-glycerol-3-phosphate + (9Z)-octadecenoyl-[acyl-carrier-protein] => Acyl-carrier protein + 1-9-hexadecenoyl-2-9-octadecenoyl-sn-glycerol-3-phosphate  (chloroplast)
   Genes: 310014

29. 1-5,8,11,14,17-Eicosapentaenoyl-sn-glycerol-3-phosphate O-acyltransferase (16:0) (ACP Substrate)
   1-5,8,11,14,17-Icosapentaenoyl-sn-glycerol-3-phosphate + Palmitoy-[acyl-carrier protein] (C16:0) => Acyl-carrier protein + 1-5,8,11,14,17-Eicosapentaenoyl-2-Hexadecanoyl-sn-glycerol-3-phosphate  (chloroplast)
   Genes: 310014

30. Phosphatidate phosphatase(20:5(5Z,8Z,11Z,14Z,17Z)/16:0) chloroplast
   H2O + 1-5,8,11,14,17-Eicosapentaenoyl-2-Hexadecanoyl-sn-glycerol-3-phosphate => 1,2-Diacyl-sn-glycerol(20:5(5Z,8Z,11Z,14Z,17Z)/16:0) + Phosphate  (chloroplast)
   Genes: 304892

31. CDP-diacylglycerol synthase (20:5(5Z,8Z,11Z,14Z,17Z)/16:0) chloroplast
   CTP + H+ + 1-5,8,11,14,17-Eicosapentaenoyl-2-Hexadecanoyl-sn-glycerol-3-phosphate => CDP-1,2-diacyl-sn-glycerol(20:5(5Z,8Z,11Z,14Z,17Z)/16:0) + Diphosphate  (chloroplast)
   Genes: 304481

32. 1-5,8,11,14,17-Eicosapentaenoyl-sn-glycerol-3-phosphate O-acyltransferase (16:1(9Z)) (ACP Substrate)
   1-5,8,11,14,17-Icosapentaenoyl-sn-glycerol-3-phosphate + (9Z)-hexadecenoyl-[acyl-carrier protein] => Acyl-carrier protein + 1-5,8,11,14,17-Eicosapentaenoyl-2-9-Hexadecenoyl-sn-glycerol-3-phosphate  (chloroplast)
   Genes: 310014

33. Phosphatidate phosphatase(20:5(5Z,8Z,11Z,14Z,17Z)/16:1(9Z)) chloroplast
   H2O + 1-5,8,11,14,17-Eicosapentaenoyl-2-9-Hexadecenoyl-sn-glycerol-3-phosphate => 1,2-Diacyl-sn-glycerol(20:5(5Z,8Z,11Z,14Z,17Z)/16:1(9Z)) + Phosphate  (chloroplast)
   Genes: 304892

34. Monogalactosyldiacylglycerol synthase(20:5(5Z,8Z,11Z,14Z,17Z)/16:1(9Z))
   1,2-Diacyl-sn-glycerol(20:5(5Z,8Z,11Z,14Z,17Z)/16:1(9Z)) + UDP-alpha-D-galactose => H+ + 1,2-Diacyl-3-O-galactosyl-sn-glycerol(20:5(5Z,8Z,11Z,14Z,17Z)/16:1(9Z)) + UDP  (chloroplast)
   Genes: 304454 or 301435 or 309038

35. Delta-12 desaturase (20:5(5Z,8Z,11Z,14Z,17Z)/16:2(9Z,12Z))(MGDG sn-2)
   2 Ferredoxin (reduced) [2Fe-2S] + 2 H+ + 1,2-Diacyl-3-O-galactosyl-sn-glycerol(20:5(5Z,8Z,11Z,14Z,17Z)/16:1(9Z)) + Oxygen => 2 Ferredoxin (oxidized) [2Fe-2S] + 2 H2O + 1,2-Diacyl-3-O-galactosyl-sn-glycerol(20:5(5Z,8Z,11Z,14Z,17Z)/16:2(9Z,12Z))  (chloroplast)
   Genes: 300552

36. Delta-6` desaturase (20:5(5Z,8Z,11Z,14Z,17Z)/16:3(6Z,9Z,12Z))(MGDG sn-2)
   2 Ferredoxin (reduced) [2Fe-2S] + 2 H+ + 1,2-Diacyl-3-O-galactosyl-sn-glycerol(20:5(5Z,8Z,11Z,14Z,17Z)/16:2(9Z,12Z)) + Oxygen => 2 Ferredoxin (oxidized) [2Fe-2S] + 2 H2O + 1,2-Diacyl-3-O-galactosyl-sn-glycerol(20:5(5Z,8Z,11Z,14Z,17Z)/16:3(6Z,9Z,12Z))  (chloroplast)
   Genes: 305685

37. Delta-15 desaturase (20:5(5Z,8Z,11Z,14Z,17Z)/16:4(6Z,9Z,12Z,15Z))(MGDG sn-2)
   2 Ferredoxin (reduced) [2Fe-2S] + 2 H+ + 1,2-Diacyl-3-O-galactosyl-sn-glycerol(20:5(5Z,8Z,11Z,14Z,17Z)/16:3(6Z,9Z,12Z)) + Oxygen => 2 Ferredoxin (oxidized) [2Fe-2S] + 2 H2O + 1,2-Diacyl-3-O-galactosyl-sn-glycerol(20:5(5Z,8Z,11Z,14Z,17Z)/16:4(6Z,9Z,12Z,15Z))  (chloroplast)
   Genes: 304228

38. Galactolipid acylhydrolase (MGDG)(20:5(5Z,8Z,11Z,14Z,17Z)/16:4(6Z,9Z,12Z,15Z))
   2 H2O + 1,2-Diacyl-3-O-galactosyl-sn-glycerol(20:5(5Z,8Z,11Z,14Z,17Z)/16:4(6Z,9Z,12Z,15Z)) => 3-beta-D-Galactosyl-sn-glycerol + 2 H+ + (6Z,9Z,12Z,15Z)-hexadecatetraenoate (C16:4) + (5Z,8Z,11Z,14Z,17Z)-eicosapentaenoic acid  (chloroplast)
   Genes: 312027

39. Galactolipid acylhydrolase (MGDG)(20:5(5Z,8Z,11Z,14Z,17Z)/16:3(6Z,9Z,12Z))
   2 H2O + 1,2-Diacyl-3-O-galactosyl-sn-glycerol(20:5(5Z,8Z,11Z,14Z,17Z)/16:3(6Z,9Z,12Z)) => 3-beta-D-Galactosyl-sn-glycerol + 2 H+ + (6Z,9Z,12Z)-hexadecatrienoate (C16:3) + (5Z,8Z,11Z,14Z,17Z)-eicosapentaenoic acid  (chloroplast)
   Genes: 312027

40. UDP-galactose-dependent DGDG synthase(20:5(5Z,8Z,11Z,14Z,17Z)/16:2(9Z,12Z))
   1,2-Diacyl-3-O-galactosyl-sn-glycerol(20:5(5Z,8Z,11Z,14Z,17Z)/16:2(9Z,12Z)) + UDP-alpha-D-galactose => Digalactosyl-diacylglycerol(20:5(5Z,8Z,11Z,14Z,17Z)/16:2(9Z,12Z)) + H+ + UDP  (chloroplast)
   Genes: 303718

41. Galactolipid galactosyltransferase(20:5(5Z,8Z,11Z,14Z,17Z)/16:2(9Z,12Z))
   1,2-Diacyl-3-O-galactosyl-sn-glycerol(20:5(5Z,8Z,11Z,14Z,17Z)/16:1(9Z)) + 1,2-Diacyl-3-O-galactosyl-sn-glycerol(20:5(5Z,8Z,11Z,14Z,17Z)/16:2(9Z,12Z)) => 1,2-Diacyl-sn-glycerol(20:5(5Z,8Z,11Z,14Z,17Z)/16:1(9Z)) + Digalactosyl-diacylglycerol(20:5(5Z,8Z,11Z,14Z,17Z)/16:2(9Z,12Z))  (chloroplast)
   Genes: 312047

42. Galactolipid acylhydrolase (MGDG)(20:5(5Z,8Z,11Z,14Z,17Z)/16:2(9Z,12Z))
   2 H2O + 1,2-Diacyl-3-O-galactosyl-sn-glycerol(20:5(5Z,8Z,11Z,14Z,17Z)/16:2(9Z,12Z)) => 3-beta-D-Galactosyl-sn-glycerol + 2 H+ + (9Z,12Z)-hexadecadienoate (C16:2) + (5Z,8Z,11Z,14Z,17Z)-eicosapentaenoic acid  (chloroplast)
   Genes: 312027

43. UDP-galactose-dependent DGDG synthase(20:5(5Z,8Z,11Z,14Z,17Z)/16:1(9Z))
   1,2-Diacyl-3-O-galactosyl-sn-glycerol(20:5(5Z,8Z,11Z,14Z,17Z)/16:1(9Z)) + UDP-alpha-D-galactose => Digalactosyl-diacylglycerol(20:5(5Z,8Z,11Z,14Z,17Z)/16:1(9Z)) + H+ + UDP  (chloroplast)
   Genes: 303718

44. Galactolipid galactosyltransferase(20:5(5Z,8Z,11Z,14Z,17Z)/16:1(9Z))
   2 1,2-Diacyl-3-O-galactosyl-sn-glycerol(20:5(5Z,8Z,11Z,14Z,17Z)/16:1(9Z)) => 1,2-Diacyl-sn-glycerol(20:5(5Z,8Z,11Z,14Z,17Z)/16:1(9Z)) + Digalactosyl-diacylglycerol(20:5(5Z,8Z,11Z,14Z,17Z)/16:1(9Z))  (chloroplast)
   Genes: 312047

45. Galactolipid acylhydrolase (MGDG)(20:5(5Z,8Z,11Z,14Z,17Z)/16:1(9Z))
   2 H2O + 1,2-Diacyl-3-O-galactosyl-sn-glycerol(20:5(5Z,8Z,11Z,14Z,17Z)/16:1(9Z)) => 3-beta-D-Galactosyl-sn-glycerol + 2 H+ + (9Z)-hexadecenoate + (5Z,8Z,11Z,14Z,17Z)-eicosapentaenoic acid  (chloroplast)
   Genes: 312027

46. Glycerol-3-digalactose galactohydrolase
   3-(6-O-alpha-D-galactosyl-beta-D-Galactosyl)-sn-glycerol + H2O => D-Galactose + 3-beta-D-Galactosyl-sn-glycerol  (cytoplasm)
   Genes: 301235

47. 1-octadecanoyl-sn-glycerol-3-phosphate O-acyltransferase (16:1(9Z)) (ACP Substrate)
   1-Octadecanoyl-sn-glycerol-3-phosphate + (9Z)-hexadecenoyl-[acyl-carrier protein] => Acyl-carrier protein + 1-octadecanoyl-2-9-hexadecenoyl-sn-glycerol-3-phosphate  (chloroplast)
   Genes: 310014

48. Monogalactosyldiacylglycerol synthase(18:0/16:1(9Z))
   1,2-Diacyl-sn-glycerol(18:0/16:1(9Z)) + UDP-alpha-D-galactose => H+ + 1,2-Diacyl-3-O-galactosyl-sn-glycerol(18:0/16:1(9Z)) + UDP  (chloroplast)
   Genes: 304454 or 301435 or 309038

49. Galactolipid acylhydrolase (MGDG)(18:0/16:1(9Z))
   2 H2O + 1,2-Diacyl-3-O-galactosyl-sn-glycerol(18:0/16:1(9Z)) => 3-beta-D-Galactosyl-sn-glycerol + 2 H+ + (9Z)-hexadecenoate + Octadecanoate (C18:0)  (chloroplast)
   Genes: 312027

50. Delta-12 desaturase (18:0/16:2(9Z,12Z))(MGDG sn-2)
   2 Ferredoxin (reduced) [2Fe-2S] + 2 H+ + 1,2-Diacyl-3-O-galactosyl-sn-glycerol(18:0/16:1(9Z)) + Oxygen => 2 Ferredoxin (oxidized) [2Fe-2S] + 2 H2O + 1,2-Diacyl-3-O-galactosyl-sn-glycerol(18:0/16:2(9Z,12Z))  (chloroplast)
   Genes: 300552

51. Delta-6 desaturase (18:0/16:3(6Z,9Z,12Z))(MGDG sn-2)
   2 Ferredoxin (reduced) [2Fe-2S] + 2 H+ + 1,2-Diacyl-3-O-galactosyl-sn-glycerol(18:0/16:2(9Z,12Z)) + Oxygen => 2 Ferredoxin (oxidized) [2Fe-2S] + 2 H2O + 1,2-Diacyl-3-O-galactosyl-sn-glycerol(18:0/16:3(6Z,9Z,12Z))  (chloroplast)
   Genes: 305685

52. Galactolipid acylhydrolase (MGDG)(18:0/16:3(6Z,9Z,12Z))
   2 H2O + 1,2-Diacyl-3-O-galactosyl-sn-glycerol(18:0/16:3(6Z,9Z,12Z)) => 3-beta-D-Galactosyl-sn-glycerol + 2 H+ + (6Z,9Z,12Z)-hexadecatrienoate (C16:3) + Octadecanoate (C18:0)  (chloroplast)
   Genes: 312027

53. Monogalactosyldiacylglycerol synthase(16:1(9Z)/18:1(9Z))
   1,2-Diacyl-sn-glycerol(16:1(9Z)/18:1(9Z)) + UDP-alpha-D-galactose => H+ + 1,2-Diacyl-3-O-galactosyl-sn-glycerol(16:1(9Z)/18:1(9Z)) + UDP  (chloroplast)
   Genes: 304454 or 301435 or 309038

54. Galactolipid acylhydrolase (MGDG)(16:1(9Z)/18:1(9Z))
   2 H2O + 1,2-Diacyl-3-O-galactosyl-sn-glycerol(16:1(9Z)/18:1(9Z)) => 3-beta-D-Galactosyl-sn-glycerol + 2 H+ + (9Z)-hexadecenoate + (9Z)-octadecenoic acid (C18:1)  (chloroplast)
   Genes: 312027

Genes: 311281, 310014, 304892, 304454, 301435, 309038, 300552, 305685, 304228, 303718, 304481, 312047, 312027, 301235

Subsystem: Galactoglycerolipid metabolism